Cardiolipin Biosynthesis CL(18:2(9Z,12Z)/20:0/20:1(11Z)/20:4(5Z,8Z,11Z,14Z)) (SMP0099786, PW100809)

Organism: Drosophila melanogaster
Category: Metabolic

Summary:
Cardiolipin (CL) is an important component of the inner mitochondrial membrane where it constitutes about 20% of the total lipid composition. It is essential for the optimal function of numerous enzymes that are involved in mitochondrial energy metabolism (Wikipedia). Cardiolipin biosynthesis occurs mainly in the mitochondria, but there also exists an alternative synthesis route for CDP-diacylglycerol that takes place in the endoplasmic reticulum. This second route may supplement this pathway. All membrane-localized enzymes are coloured dark green in the image. First, dihydroxyacetone phosphate (or glycerone phosphate) from glycolysis is used by the cytosolic enzyme glycerol-3-phosphate dehydrogenase [NAD(+)] to synthesize sn-glycerol 3-phosphate. Second, the mitochondrial outer membrane enzyme glycerol-3-phosphate acyltransferase esterifies an acyl-group to the sn-1 position of sn-glycerol 3-phosphate to form 1-acyl-sn-glycerol 3-phosphate (lysophosphatidic acid or LPA). Third, the enzyme 1-acyl-sn-glycerol-3-phosphate acyltransferase converts LPA into phosphatidic acid (PA or 1,2-diacyl-sn-glycerol 3-phosphate) by esterifying an acyl-group to the sn-2 position of the glycerol backbone. PA is then transferred to the inner mitochondrial membrane to continue cardiolipin synthesis. Fourth, magnesium-dependent phosphatidate cytidylyltransferase catalyzes the conversion of PA into CDP-diacylglycerol. Fifth, CDP-diacylglycerol--glycerol-3-phosphate 3-phosphatidyltransferase synthesizes phosphatidylglycerophosphate (PGP). Sixth, phosphatidylglycerophosphatase and protein-tyrosine phosphatase dephosphorylates PGP to form phosphatidylglycerol (PG). Last, cardiolipin synthase catalyzes the synthesis of cardiolipin by transferring a phosphatidyl group from a second CDP-diacylglycerol to PG. It requires a divalent metal cation cofactor.

Proteins:
Phosphatidate cytidylyltransferase (CdsA-RA, B6IDT4); BcDNA.GH07066 (mino, Q9Y137); 1-acyl-sn-glycerol-3-phosphate acyltransferase (Agpat1, Q9VYJ4); Glycerol-3-phosphate dehydrogenase [NAD(+)], cytoplasmic (Gpdh, Q9VML0); CDP-diacylglycerol--glycerol-3-phosphate 3-phosphatidyltransferase (PL D, Q9VE36); Phosphatidylglycerophosphatase and protein-tyrosine phosphatase 1 (PTPMT1, Q9VCI6); Probable cardiolipin synthase (CMP-forming) (CLS, Q9VBN4)

Metabolites:
CDP-DG(18:2(9Z,12Z)/20:0); CDP-DG(20:1(11Z)/20:4(5Z,8Z,11Z,14Z)); CL(18:2(9Z,12Z)/20:0/20:1(11Z)/20:4(5Z,8Z,11Z,14Z)); Coenzyme A; Cytidine monophosphate; Cytidine triphosphate; Dihydroxyacetone phosphate; Eicosanoyl-CoA; Glycerol 3-phosphate; Hydrogen Ion; LPA(18:2(9Z,12Z)/0:0); Linoleoyl-CoA; NAD; NADH; PA(18:2(9Z,12Z)/20:0); PG(18:2(9Z,12Z)/20:0); PGP(18:2(9Z,12Z)/20:0); Phosphate; Pyrophosphate; Water

Steps:
1. NADH + Dihydroxyacetone phosphate + Hydrogen Ion => NAD + Glycerol 3-phosphate; catalyst: Glycerol-3-phosphate dehydrogenase [NAD(+)], cytoplasmic (Gpdh)
2. Linoleoyl-CoA + Glycerol 3-phosphate => Coenzyme A + LPA(18:2(9Z,12Z)/0:0); catalyst: BcDNA.GH07066 (mino)
3. Eicosanoyl-CoA + LPA(18:2(9Z,12Z)/0:0) => Coenzyme A + PA(18:2(9Z,12Z)/20:0); catalyst: 1-acyl-sn-glycerol-3-phosphate acyltransferase (Agpat1)
4. Transport: PA(18:2(9Z,12Z)/20:0) [Mitochondrial Outer Membrane] => PA(18:2(9Z,12Z)/20:0) [Mitochondrial Inner Membrane]
5. PA(18:2(9Z,12Z)/20:0) + Cytidine triphosphate => CDP-DG(18:2(9Z,12Z)/20:0) + Pyrophosphate; catalyst: Phosphatidate cytidylyltransferase (CdsA-RA); EC 2.7.7.41
6. CDP-DG(18:2(9Z,12Z)/20:0) + Glycerol 3-phosphate => PGP(18:2(9Z,12Z)/20:0) + Cytidine monophosphate; catalyst: CDP-diacylglycerol--glycerol-3-phosphate 3-phosphatidyltransferase (PL D); EC 2.7.8.5
7. PGP(18:2(9Z,12Z)/20:0) + Water => PG(18:2(9Z,12Z)/20:0) + Phosphate; catalyst: Phosphatidylglycerophosphatase and protein-tyrosine phosphatase 1 (PTPMT1)
8. PG(18:2(9Z,12Z)/20:0) + CDP-DG(20:1(11Z)/20:4(5Z,8Z,11Z,14Z)) => Cytidine monophosphate + CL(18:2(9Z,12Z)/20:0/20:1(11Z)/20:4(5Z,8Z,11Z,14Z)); catalyst: Probable cardiolipin synthase (CMP-forming) (CLS)

Linked pathways:
Glycolysis via Dihydroxyacetone phosphate